Model Exported from COBRA Toolbox (emilpaulitz/PCM): Purine metabolism
Organism: Arabidopsis thaliana
98 reactions and 29 genes.

reaction | equation | compartment | EC | gene rule | PMID
1-(5'-phosphoribosyl)-5-amino-4-(N-succinocarboxamide)-imidazole AMP-lyase | (2S)-2-[5-amino-1-(5-O-phosphonato-beta-D-ribosyl)imidazole-4-carboxamido]succinate + 2.14259 prot_F4I1L9 -> 5-amino-1-(5-phospho-D-ribosyl)imidazole-4-carboxamide + Fumarate | chloroplast | 4.3.2.2 | AT1G36280 [At1g36280] | -
1-(5'-phosphoribosyl)-5-amino-4-(N-succinocarboxamide)-imidazole AMP-lyase | (2S)-2-[5-amino-1-(5-O-phosphonato-beta-D-ribosyl)imidazole-4-carboxamido]succinate + 2.21322 prot_Q8RY94 -> 5-amino-1-(5-phospho-D-ribosyl)imidazole-4-carboxamide + Fumarate | chloroplast | 4.3.2.2 | AT4G18440 [At4g18440] | -
IMP_L-Aspartate ligase | Aspartate + Inosine 5-Monophosphate + Guanosine triphosphate + 2.67495 prot_Q96529 -> Orthophosphate + 2 H+, proton + adenylo-succinate + Guanosine diphosphate | chloroplast | 6.3.4.4 | ADSS [At3g57610] | -
AMP aminohydrolase | Adenosine 5-monophosphate + H2O, water + H+, proton + 0.306794 prot_standard -> Inosine 5-Monophosphate + Ammonia | chloroplast | 3.5.4.17, 3.5.4.6 | - | -
inosine 5'-monophosphate phosphohydrolase | H2O, water + Inosine 5-Monophosphate + 0.0267474 prot_F4K3A9 -> Orthophosphate + Inosine | chloroplast | 3.1.3.5, 3.1.3.99 | AT5G48960 [At5g48960] | -
inosine ribohydrolase | H2O, water + Inosine + 0.306794 prot_standard -> Hypoxanthine + D-Ribose | chloroplast | 3.2.2.1, 3.2.2.2 | - | -
inosine:phosphate alpha-D-ribosyltransferase | Orthophosphate + 2 H+, proton + Inosine + 0.306794 prot_standard -> Hypoxanthine + alpha-D-Ribose 1-phosphate | chloroplast | 2.4.2.1 | - | -
D-Ribose 1,5-phosphomutase | alpha-D-Ribose 1-phosphate + 0.0474518 prot_Q9SCY0 -> 2 H+, proton + D-Ribose 5-phosphate | chloroplast | 5.4.2.2 | PGM [At5g51820] | -
ATP:nucleoside-diphosphate phosphotransferase | Adenosine 5-triphosphate + H+, proton + NDP + 0.00342846 prot_O49203 -> Adenosine 5-diphosphate + Nucleoside triphosphate | chloroplast | 2.7.4.6 | NDPK3 [At4g11010] | -
ATP:AMP phosphotransferase (reversible) | 2 Adenosine 5-diphosphate + 0.0207624 prot_Q8VYL1 -> Adenosine 5-monophosphate + Adenosine 5-triphosphate | chloroplast | 2.7.4.3 | AT5G35170 [At5g35170] | -
ATP:AMP phosphotransferase | Adenosine 5-monophosphate + Adenosine 5-triphosphate + 0.0207624 prot_Q8VYL1 -> 2 Adenosine 5-diphosphate | chloroplast | 2.7.4.3 | AT5G35170 [At5g35170] | -
ATP:nucleoside-diphosphate phosphotransferase (reversible) | Adenosine 5-diphosphate + Nucleoside triphosphate + 0.00342846 prot_O49203 -> Adenosine 5-triphosphate + H+, proton + NDP | chloroplast | 2.7.4.6 | NDPK3 [At4g11010] | -
ATP pyrophosphohydrolase | H2O, water + Adenosine 5-triphosphate + 0.306794 prot_standard -> Adenosine 5-monophosphate + Diphosphate, Pyrophosphate + H+, proton | chloroplast | - | - | -
adenosine 5'-monophosphate phosphohydrolase | Adenosine 5-monophosphate + H2O, water + 0.0267474 prot_F4K3A9 -> Orthophosphate + Adenosine | chloroplast | 3.1.3.5 | AT5G48960 [At5g48960] | -
adenosine aminohydrolase | H2O, water + H+, proton + Adenosine + 0.306794 prot_standard -> Inosine + Ammonia | chloroplast | 3.5.4.4 | - | -
adenosine:phosphate alpha-D-ribosyltransferase | Orthophosphate + 2 H+, proton + Adenosine + 0.306794 prot_standard -> Adenine + alpha-D-Ribose 1-phosphate | chloroplast | 2.4.2.1 | - | -
AMP:diphosphate phospho-D-ribosyltransferase (reversible) | Adenine + 5-Phosphoribosyl 1-pyrophosphate + 0.785876 prot_P31166 -> Adenosine 5-monophosphate + Diphosphate, Pyrophosphate | chloroplast | 2.4.2.7 | APT1 [At1g27450] | -
AMP:diphosphate phospho-D-ribosyltransferase | Adenosine 5-monophosphate + Diphosphate, Pyrophosphate + 0.0271564 prot_P31166 -> Adenine + 5-Phosphoribosyl 1-pyrophosphate | chloroplast | 2.4.2.7 | APT1 [At1g27450] | -
adenosine:phosphate alpha-D-ribosyltransferase (reversible) | Adenine + alpha-D-Ribose 1-phosphate + 0.306794 prot_standard -> Orthophosphate + 2 H+, proton + Adenosine | chloroplast | 2.4.2.1 | - | -
ATP:nucleoside-diphosphate phosphotransferase | Adenosine 5-triphosphate + H+, proton + NDP + 0.00692779 prot_F4JPD8 -> Adenosine 5-diphosphate + Nucleoside triphosphate | chloroplast | 2.7.4.6 | AT4G23895 [At4g23895] | -
ATP:nucleoside-diphosphate phosphotransferase (reversible) | Adenosine 5-diphosphate + Nucleoside triphosphate + 0.00692779 prot_F4JPD8 -> Adenosine 5-triphosphate + H+, proton + NDP | chloroplast | 2.7.4.6 | AT4G23895 [At4g23895] | -
ATP:GDP phosphotransferase | Adenosine 5-triphosphate + Guanosine diphosphate + 0.00342846 prot_O49203 -> Adenosine 5-diphosphate + Guanosine triphosphate | chloroplast | 2.7.4.6 | NDPK3 [At4g11010] | -
ATP:nucleoside-diphosphate phosphotransferase (reversible) | Adenosine 5-diphosphate + Nucleoside triphosphate + 0.00343365 prot_Q8LAH8 -> Adenosine 5-triphosphate + H+, proton + NDP | chloroplast | 2.7.4.6 | AT4G23900 [At4g23900] | -
ATP:GDP phosphotransferase | Adenosine 5-triphosphate + Guanosine diphosphate + 0.00692779 prot_F4JPD8 -> Adenosine 5-diphosphate + Guanosine triphosphate | chloroplast | 2.7.4.6 | AT4G23895 [At4g23895] | -
ATP:nucleoside-diphosphate phosphotransferase (reversible) | Adenosine 5-diphosphate + Nucleoside triphosphate + 0.00340394 prot_O64903 -> Adenosine 5-triphosphate + H+, proton + NDP | chloroplast | 2.7.4.6 | NDPK2 [At5g63310] | -
ATP:GDP phosphotransferase | Adenosine 5-triphosphate + Guanosine diphosphate + 0.00343365 prot_Q8LAH8 -> Adenosine 5-diphosphate + Guanosine triphosphate | chloroplast | 2.7.4.6 | AT4G23900 [At4g23900] | -
ATP:GMP phosphotransferase (reversible) | Adenosine 5-diphosphate + 2 H+, proton + Guanosine diphosphate + 0.126103 prot_Q94JM2 -> Adenosine 5-triphosphate + GMP | chloroplast | 2.7.4.8 | AT3G06200 [At3g06200] | -
ATP:GDP phosphotransferase | Adenosine 5-triphosphate + Guanosine diphosphate + 0.00340394 prot_O64903 -> Adenosine 5-diphosphate + Guanosine triphosphate | chloroplast | 2.7.4.6 | NDPK2 [At5g63310] | -
ATP:IDP phosphotransferase (reversible) | Adenosine 5-diphosphate + ITP + 0.00342846 prot_O49203 -> Adenosine 5-triphosphate + H+, proton + IDP | chloroplast | 2.7.4.6 | NDPK3 [At4g11010] | -
ATP:nucleoside-diphosphate phosphotransferase | Adenosine 5-triphosphate + H+, proton + NDP + 0.00343365 prot_Q8LAH8 -> Adenosine 5-diphosphate + Nucleoside triphosphate | chloroplast | 2.7.4.6 | AT4G23900 [At4g23900] | -
ATP:IDP phosphotransferase (reversible) | Adenosine 5-diphosphate + ITP + 0.00692779 prot_F4JPD8 -> Adenosine 5-triphosphate + H+, proton + IDP | chloroplast | 2.7.4.6 | AT4G23895 [At4g23895] | -
ATP:nucleoside-diphosphate phosphotransferase | Adenosine 5-triphosphate + H+, proton + NDP + 0.00340394 prot_O64903 -> Adenosine 5-diphosphate + Nucleoside triphosphate | chloroplast | 2.7.4.6 | NDPK2 [At5g63310] | -
ATP:IDP phosphotransferase (reversible) | Adenosine 5-diphosphate + ITP + 0.00343365 prot_Q8LAH8 -> Adenosine 5-triphosphate + H+, proton + IDP | chloroplast | 2.7.4.6 | AT4G23900 [At4g23900] | -
ATP:GMP phosphotransferase | Adenosine 5-triphosphate + GMP + 0.126103 prot_Q94JM2 -> Adenosine 5-diphosphate + 2 H+, proton + Guanosine diphosphate | chloroplast | 2.7.4.8 | AT3G06200 [At3g06200] | -
ATP:IDP phosphotransferase (reversible) | Adenosine 5-diphosphate + ITP + 0.00340394 prot_O64903 -> Adenosine 5-triphosphate + H+, proton + IDP | chloroplast | 2.7.4.6 | NDPK2 [At5g63310] | -
ATP:GTP 3'-diphosphotransferase | Adenosine 5-triphosphate + Guanosine triphosphate + 0.174355 prot_Q9SYH1 -> Adenosine 5-monophosphate + Guanosine 3'-diphosphate 5'-triphosphate | chloroplast | 2.7.6.5 | RSH3 [At1g54130] | -
ATP:GTP 3'-diphosphotransferase | Adenosine 5-triphosphate + Guanosine triphosphate + 0.172887 prot_Q9LVJ3 -> Adenosine 5-monophosphate + Guanosine 3'-diphosphate 5'-triphosphate | chloroplast | 2.7.6.5 | RSH2 [At3g14050] | -
ATP:GTP 3'-diphosphotransferase | Adenosine 5-triphosphate + Guanosine triphosphate + 0.145621 prot_Q84R11 -> Adenosine 5-monophosphate + Guanosine 3'-diphosphate 5'-triphosphate | chloroplast | 2.7.6.5 | CRSH [At3g17470] | -
ATP:GTP 3'-diphosphotransferase | Adenosine 5-triphosphate + Guanosine triphosphate + 0.215857 prot_F4JHA2 -> Adenosine 5-monophosphate + Guanosine 3'-diphosphate 5'-triphosphate | chloroplast | 2.7.6.5 | RSH1 [At4g02260] | -
ATP:adenylylsulfate 3'-phosphotransferase | Adenosine 5-triphosphate + 3 H+, proton + Adenosine 5-phosphosulfate + 0.165483 prot_Q43295 -> Adenosine 5-diphosphate + 3'-Phosphoadenylyl sulfate | chloroplast | 2.7.1.25 | APK [At2g14750] | -
ATP:dAMP phosphotransferase (reversible) | Adenosine 5-diphosphate + dADP + 0.00980292 prot_Q9ZUU1 -> Adenosine 5-triphosphate + dAMP | chloroplast | 2.7.4.3 | ADK [At2g37250] | -
ATP:adenylylsulfate 3'-phosphotransferase | Adenosine 5-triphosphate + 3 H+, proton + Adenosine 5-phosphosulfate + 0.17765 prot_O49196 -> Adenosine 5-diphosphate + 3'-Phosphoadenylyl sulfate | chloroplast | 2.7.1.25 | AKN2 [At4g39940] | -
ATP:dAMP phosphotransferase (reversible) | Adenosine 5-diphosphate + dADP + 0.0102302 prot_Q84JF7 -> Adenosine 5-triphosphate + dAMP | chloroplast | 2.7.4.3 | AT2G39270 [At2g39270] | -
ATP:adenylylsulfate 3'-phosphotransferase | Adenosine 5-triphosphate + 3 H+, proton + Adenosine 5-phosphosulfate + 0.18925 prot_Q84JF0 -> Adenosine 5-diphosphate + 3'-Phosphoadenylyl sulfate | chloroplast | 2.7.1.25 | APK4 [At5g67520] | -
ATP:dAMP phosphotransferase (reversible) | Adenosine 5-diphosphate + dADP + 0.0207624 prot_Q8VYL1 -> Adenosine 5-triphosphate + dAMP | chloroplast | 2.7.4.3 | AT5G35170 [At5g35170] | -
ATP:IDP phosphotransferase | Adenosine 5-triphosphate + H+, proton + IDP + 0.00342846 prot_O49203 -> Adenosine 5-diphosphate + ITP | chloroplast | 2.7.4.6 | NDPK3 [At4g11010] | -
ATP:dAMP phosphotransferase (reversible) | Adenosine 5-diphosphate + dADP + 0.00993367 prot_Q9FIJ7 -> Adenosine 5-triphosphate + dAMP | chloroplast | 2.7.4.3 | AMK2 [At5g47840] | -
ATP:IDP phosphotransferase | Adenosine 5-triphosphate + H+, proton + IDP + 0.00692779 prot_F4JPD8 -> Adenosine 5-diphosphate + ITP | chloroplast | 2.7.4.6 | AT4G23895 [At4g23895] | -
ATP:dIDP phosphotransferase (reversible) | Adenosine 5-diphosphate + dITP + 0.00342846 prot_O49203 -> Adenosine 5-triphosphate + H+, proton + dIDP | chloroplast | 2.7.4.6 | NDPK3 [At4g11010] | -
ATP:IDP phosphotransferase | Adenosine 5-triphosphate + H+, proton + IDP + 0.00343365 prot_Q8LAH8 -> Adenosine 5-diphosphate + ITP | chloroplast | 2.7.4.6 | AT4G23900 [At4g23900] | -
ATP:dIDP phosphotransferase (reversible) | Adenosine 5-diphosphate + dITP + 0.00692779 prot_F4JPD8 -> Adenosine 5-triphosphate + H+, proton + dIDP | chloroplast | 2.7.4.6 | AT4G23895 [At4g23895] | -
ATP:IDP phosphotransferase | Adenosine 5-triphosphate + H+, proton + IDP + 0.00340394 prot_O64903 -> Adenosine 5-diphosphate + ITP | chloroplast | 2.7.4.6 | NDPK2 [At5g63310] | -
ATP:dIDP phosphotransferase (reversible) | Adenosine 5-diphosphate + dITP + 0.00343365 prot_Q8LAH8 -> Adenosine 5-triphosphate + H+, proton + dIDP | chloroplast | 2.7.4.6 | AT4G23900 [At4g23900] | -
ATP:dADP phosphotransferase | Adenosine 5-triphosphate + dADP + 0.00342846 prot_O49203 -> Adenosine 5-diphosphate + dATP | chloroplast | 2.7.4.6 | NDPK3 [At4g11010] | -
ATP:dIDP phosphotransferase (reversible) | Adenosine 5-diphosphate + dITP + 0.00340394 prot_O64903 -> Adenosine 5-triphosphate + H+, proton + dIDP | chloroplast | 2.7.4.6 | NDPK2 [At5g63310] | -
ATP:dADP phosphotransferase | Adenosine 5-triphosphate + dADP + 0.00692779 prot_F4JPD8 -> Adenosine 5-diphosphate + dATP | chloroplast | 2.7.4.6 | AT4G23895 [At4g23895] | -
ATP:dADP phosphotransferase | Adenosine 5-triphosphate + dADP + 0.00343365 prot_Q8LAH8 -> Adenosine 5-diphosphate + dATP | chloroplast | 2.7.4.6 | AT4G23900 [At4g23900] | -
ATP:dADP phosphotransferase | Adenosine 5-triphosphate + dADP + 0.00340394 prot_O64903 -> Adenosine 5-diphosphate + dATP | chloroplast | 2.7.4.6 | NDPK2 [At5g63310] | -
ATP:guanosine 5'-phosphotransferase | Adenosine 5-triphosphate + H+, proton + Guanosine + 0.306794 prot_standard -> Adenosine 5-diphosphate + GMP | chloroplast | 2.7.1.73 | - | -
guanosine 5'-monophosphate phosphohydrolase | H2O, water + GMP + 0.0267474 prot_F4K3A9 -> Orthophosphate + 2 H+, proton + Guanosine | chloroplast | 3.1.3.5 | AT5G48960 [At5g48960] | -
(S)-ureidoglycolate amidohydrolase (decarboxylating) | H2O, water + 2 H+, proton + (S)-Ureidoglycolate + 0.306794 prot_standard -> Glyoxylate + CO2, carbon dioxide + 2 Ammonia | chloroplast | 3.5.1.116 | - | -
1-(5-phospho-D-ribosyl)-5-amino-4-imidazolecarboxylate carboxy-lyase (reversible) | 5-Aminoimidazole ribonucleotide + CO2, carbon dioxide + 0.251631 prot_Q84TI2 -> H+, proton + 5-amino-1-(5-phosphonato-D-ribosyl)imidazolium-4-carboxylate | chloroplast | 4.1.1.21 | AT2G37690 [At2g37690] | -
D-Ribose 1,5-phosphomutase (reversible) | 2 H+, proton + D-Ribose 5-phosphate + 0.0474518 prot_Q9SCY0 -> alpha-D-Ribose 1-phosphate | chloroplast | 5.4.2.2 | PGM [At5g51820] | -
IMP:NAD+ oxidoreductase | H2O, water + H+, proton + Inosine 5-Monophosphate + NAD+ + 0.306794 prot_standard -> NADH + Xanthosine 5'-phosphate | chloroplast | 1.1.1.205 | - | -
IMP:NAD+ oxidoreductase (reversible) | NADH + Xanthosine 5'-phosphate + 0.306794 prot_standard -> H2O, water + H+, proton + Inosine 5-Monophosphate + NAD+ | chloroplast | 1.1.1.205 | - | -
ADP-ribose ribophosphohydrolase | H2O, water + ADP-ribose + 71.2824 prot_P93740 -> Adenosine 5-monophosphate + 4 H+, proton + D-Ribose 5-phosphate | chloroplast | 3.6.1.13, 3.6.1.21, 3.6.1.53 | NUDX23 [At2g42070] | -
ATP:dGDP phosphotransferase | Adenosine 5-triphosphate + H+, proton + dGDP + 0.00342846 prot_O49203 -> Adenosine 5-diphosphate + dGTP | chloroplast | 2.7.4.6 | NDPK3 [At4g11010] | -
ATP:dGDP phosphotransferase | Adenosine 5-triphosphate + H+, proton + dGDP + 0.00692779 prot_F4JPD8 -> Adenosine 5-diphosphate + dGTP | chloroplast | 2.7.4.6 | AT4G23895 [At4g23895] | -
ATP:dGDP phosphotransferase | Adenosine 5-triphosphate + H+, proton + dGDP + 0.00343365 prot_Q8LAH8 -> Adenosine 5-diphosphate + dGTP | chloroplast | 2.7.4.6 | AT4G23900 [At4g23900] | -
ATP:dGDP phosphotransferase | Adenosine 5-triphosphate + H+, proton + dGDP + 0.00340394 prot_O64903 -> Adenosine 5-diphosphate + dGTP | chloroplast | 2.7.4.6 | NDPK2 [At5g63310] | -
guanosine:phosphate alpha-D-ribosyltransferase | Orthophosphate + 2 H+, proton + Guanosine + 0.306794 prot_standard -> Guanine + alpha-D-Ribose 1-phosphate | chloroplast | 2.4.2.1, 2.4.2.15 | - | -
allantoate amidinohydrolase (decarboxylating) | H2O, water + H+, proton + Allantoate + 0.306794 prot_standard -> (S)-Ureidoglycine + CO2, carbon dioxide + Ammonia | chloroplast | 3.5.3.9 | - | -
ureidoglycine aminohydrolase; | H2O, water + H+, proton + (S)-Ureidoglycine + 0.306794 prot_standard -> (S)-Ureidoglycolate + Ammonia | chloroplast | 3.5.3.26 | - | -
ATP:dIDP phosphotransferase | Adenosine 5-triphosphate + H+, proton + dIDP + 0.00342846 prot_O49203 -> Adenosine 5-diphosphate + dITP | chloroplast | 2.7.4.6 | NDPK3 [At4g11010] | -
ATP:dIDP phosphotransferase | Adenosine 5-triphosphate + H+, proton + dIDP + 0.00692779 prot_F4JPD8 -> Adenosine 5-diphosphate + dITP | chloroplast | 2.7.4.6 | AT4G23895 [At4g23895] | -
ATP:dIDP phosphotransferase | Adenosine 5-triphosphate + H+, proton + dIDP + 0.00343365 prot_Q8LAH8 -> Adenosine 5-diphosphate + dITP | chloroplast | 2.7.4.6 | AT4G23900 [At4g23900] | -
ATP:dIDP phosphotransferase | Adenosine 5-triphosphate + H+, proton + dIDP + 0.00340394 prot_O64903 -> Adenosine 5-diphosphate + dITP | chloroplast | 2.7.4.6 | NDPK2 [At5g63310] | -
1-(5-phospho-D-ribosyl)-5-amino-4-imidazolecarboxylate carboxy-lyase | H+, proton + 5-amino-1-(5-phosphonato-D-ribosyl)imidazolium-4-carboxylate + 0.251631 prot_Q84TI2 -> 5-Aminoimidazole ribonucleotide + CO2, carbon dioxide | chloroplast | 4.1.1.21 | AT2G37690 [At2g37690] | -
ADP-ribose ribophosphohydrolase | H2O, water + ADP-ribose + 79.2917 prot_Q9SZ63 -> Adenosine 5-monophosphate + 4 H+, proton + D-Ribose 5-phosphate | chloroplast | 3.6.1.13, 3.6.1.21, 3.6.1.53 | NUDX14 [At4g11980] | -
5-phosphoribosylamine:diphosphate phospho-alpha-D-ribosyltransferase (glutamate-amidating) (reversible) | H2O, water + Glutamine + 5-Phosphoribosyl 1-pyrophosphate + 0.00825881 prot_Q9SI61 -> Diphosphate, Pyrophosphate + Glutamate + 5-phospho-beta-D-ribosylaminium | chloroplast | 2.4.2.14 | ASE1 [At2g16570] | -
5-phosphoribosylamine:diphosphate phospho-alpha-D-ribosyltransferase (glutamate-amidating) | Diphosphate, Pyrophosphate + Glutamate + 5-phospho-beta-D-ribosylaminium + 0.00825881 prot_Q9SI61 -> H2O, water + Glutamine + 5-Phosphoribosyl 1-pyrophosphate | chloroplast | 2.4.2.14 | ASE1 [At2g16570] | -
5-phosphoribosylamine:diphosphate phospho-alpha-D-ribosyltransferase (glutamate-amidating) (reversible) | H2O, water + Glutamine + 5-Phosphoribosyl 1-pyrophosphate + 0.00815037 prot_Q9STG9 -> Diphosphate, Pyrophosphate + Glutamate + 5-phospho-beta-D-ribosylaminium | chloroplast | 2.4.2.14 | ASE2 [At4g34740] | -
5-phosphoribosylamine:diphosphate phospho-alpha-D-ribosyltransferase (glutamate-amidating) | Diphosphate, Pyrophosphate + Glutamate + 5-phospho-beta-D-ribosylaminium + 0.00815037 prot_Q9STG9 -> H2O, water + Glutamine + 5-Phosphoribosyl 1-pyrophosphate | chloroplast | 2.4.2.14 | ASE2 [At4g34740] | -
5-phosphoribosylamine:diphosphate phospho-alpha-D-ribosyltransferase (glutamate-amidating) (reversible) | H2O, water + Glutamine + 5-Phosphoribosyl 1-pyrophosphate + 0.0077512 prot_Q9T0J5 -> Diphosphate, Pyrophosphate + Glutamate + 5-phospho-beta-D-ribosylaminium | chloroplast | 2.4.2.14 | ASE3 [At4g38880] | -
5-phosphoribosylamine:diphosphate phospho-alpha-D-ribosyltransferase (glutamate-amidating) | Diphosphate, Pyrophosphate + Glutamate + 5-phospho-beta-D-ribosylaminium + 0.0077512 prot_Q9T0J5 -> H2O, water + Glutamine + 5-Phosphoribosyl 1-pyrophosphate | chloroplast | 2.4.2.14 | ASE3 [At4g38880] | -
IMP 1,2-hydrolase (decyclizing) | H2O, water + Inosine 5-Monophosphate + 1.9209 prot_O64767 -> 5-Formamidoimidazole-4-carboxamide ribotide | chloroplast | 3.5.4.10 | AT2G35040 [At2g35040] | -
IMP 1,2-hydrolase (decyclizing) (reversible) | 5-Formamidoimidazole-4-carboxamide ribotide + 1.9209 prot_O64767 -> H2O, water + Inosine 5-Monophosphate | chloroplast | 3.5.4.10 | AT2G35040 [At2g35040] | -
rxn01375 | H2O, water + ADP-ribose + 1.50063 prot_Q9SZ63 -> Adenosine 5-monophosphate + 2 H+, proton + alpha-D-Ribose 1-phosphate | chloroplast | 3.6.1.21 | NUDX14 [At4g11980] | -
allantoate amidinohydrolase | H2O, water + Allantoate + 0.306794 prot_standard -> Urea + (S)-Ureidoglycolate | chloroplast | 3.5.3.4 | - | -
(S)-allantoin amidohydrolase | H2O, water + (S)-Allantoin + 0.306794 prot_standard -> Allantoate | chloroplast | 3.5.2.5 | - | -
xanthosine 5'-phosphate phosphohydrolase | H2O, water + Xanthosine 5'-phosphate + 0.0267474 prot_F4K3A9 -> Orthophosphate + 2 H+, proton + Xanthosine | chloroplast | 3.1.3.5 | AT5G48960 [At5g48960] | -
xanthosine-5'-phosphate:ammonia ligase (AMP-forming) | Adenosine 5-triphosphate + Xanthosine 5'-phosphate + Ammonia + 0.306794 prot_standard -> Adenosine 5-monophosphate + Diphosphate, Pyrophosphate + 2 H+, proton + GMP | chloroplast | 6.3.5.2 | - | -
ATP:dAMP phosphotransferase | Adenosine 5-triphosphate + dAMP + 0.00980292 prot_Q9ZUU1 -> Adenosine 5-diphosphate + dADP | chloroplast | 2.7.4.3 | ADK [At2g37250] | -
ATP:dAMP phosphotransferase | Adenosine 5-triphosphate + dAMP + 0.0102302 prot_Q84JF7 -> Adenosine 5-diphosphate + dADP | chloroplast | 2.7.4.3 | AT2G39270 [At2g39270] | -
ATP:dAMP phosphotransferase | Adenosine 5-triphosphate + dAMP + 0.0207624 prot_Q8VYL1 -> Adenosine 5-diphosphate + dADP | chloroplast | 2.7.4.3 | AT5G35170 [At5g35170] | -
ATP:dAMP phosphotransferase | Adenosine 5-triphosphate + dAMP + 0.00993367 prot_Q9FIJ7 -> Adenosine 5-diphosphate + dADP | chloroplast | 2.7.4.3 | AMK2 [At5g47840] | -
N6-(1,2-dicarboxyethyl)AMP AMP-lyase (fumarate-forming) | adenylo-succinate + 2.14259 prot_F4I1L9 -> Adenosine 5-monophosphate + Fumarate | chloroplast | 4.3.2.2 | AT1G36280 [At1g36280] | -
N6-(1,2-dicarboxyethyl)AMP AMP-lyase (fumarate-forming) | adenylo-succinate + 2.21322 prot_Q8RY94 -> Adenosine 5-monophosphate + Fumarate | chloroplast | 4.3.2.2 | AT4G18440 [At4g18440] | -

Genes: ADSS, AT5G35170, AT5G48960, APT1, NDPK3, AT4G23895, AT4G23900, NDPK2, AT3G06200, RSH3, RSH2, CRSH, RSH1, APK, AKN2, APK4, NUDX23, NUDX14, PGM, ASE1, ASE2, ASE3, AT1G36280, AT4G18440, AT2G35040, ADK, AT2G39270, AMK2, AT2G37690